Reactions with no subsystem in Methylobacillus flagellatus KT (part 2 of 2)
Subsystem of Methylobacillus flagellatus KT (ModelSEED/ProjectNotebooks), a genome-scale metabolic model of Methylobacillus flagellatus KT. It holds 337 reactions and 222 genes.

reaction | equation | compartment | EC | gene rule | PMID
rxn08308: CDP-diacylglycerol synthetase (n-C14:1) | CTP + 1,2-ditetradec-7-enoyl-sn-glycerol 3-phosphate <=> CDP-1,2-ditetradec-7-enoylglycerol + PPi | cytosol | 2.7.7.41 | peg_1547 | -
rxn09207: Phosphatidylserine syntase (n-C14:1) | CDP-1,2-ditetradec-7-enoylglycerol + L-Serine => phosphatidylserine ditetradec-7-enoyl + CMP + H+ | cytosol | 2.7.8.8 | peg_510 | -
rxn08551: glycerol-3-phosphate acyltransferase (C18:0) | Glycerol-3-phosphate + Octadecanoyl-ACP => 1-octadecanoyl-sn-glycerol 3-phosphate + ACP | cytosol | 2.3.1.15 | peg_2351 and peg_1530 | -
rxn08550: glycerol-3-phosphate acyltransferase (C16:1) | Hexadecenoyl-ACP + Glycerol-3-phosphate => 1-hexadec-9-enoyl-sn-glycerol 3-phosphate + ACP | cytosol | 2.3.1.15 | peg_2351 and peg_1530 | -
rxn08552: glycerol-3-phosphate acyltransferase (C18:1) | Glycerol-3-phosphate + Octadecenoyl-ACP => 1-octadec-11-enoyl-sn-glycerol 3-phosphate + ACP | cytosol | 2.3.1.15 | peg_2351 and peg_1530 | -
rxn08546: glycerol-3-phosphate acyltransferase (C12:0) | Dodecanoyl-ACP + Glycerol-3-phosphate => 1-dodecanoyl-sn-glycerol 3-phosphate + ACP | cytosol | 2.3.1.15 | peg_2351 and peg_1530 | -
rxn08548: glycerol-3-phosphate acyltransferase (C14:1) | Tetradecenoyl-ACP + Glycerol-3-phosphate => 1-tetradec-7-enoyl-sn-glycerol 3-phosphate + ACP | cytosol | 2.3.1.15 | peg_2351 and peg_1530 | -
rxn08547: glycerol-3-phosphate acyltransferase (C14:0) | Myristoyl-ACP + Glycerol-3-phosphate => ACP + 1-tetradecanoyl-sn-glycerol 3-phosphate | cytosol | 2.3.1.15 | peg_2351 and peg_1530 | -
rxn08549: glycerol-3-phosphate acyltransferase (C16:0) | Palmitoyl-ACP + Glycerol-3-phosphate => 1-hexadecanoyl-sn-glycerol 3-phosphate + ACP | cytosol | 2.3.1.15 | peg_2351 and peg_1530 | -
rxn10203: myristoyl-glycerol-3-phosphate O-acyltransferase | Glycerol-3-phosphate + Myristoyl-CoA => CoA + 1-tetradecanoyl-sn-glycerol 3-phosphate | cytosol | 2.3.1.15 | peg_2351 and peg_1530 | -
rxn10202: palmitoyl-glycerol-3-phosphate O-acyltransferase | Palmitoyl-CoA + Glycerol-3-phosphate => 1-hexadecanoyl-sn-glycerol 3-phosphate + CoA | cytosol | 2.3.1.15 | peg_2351 and peg_1530 | -
rxn08295: diacylglycerol kinase (n-C14:0) | ATP + 1,2-Diacyl-sn-glycerol ditetradecanoyl <=> ADP + 1,2-ditetradecanoyl-sn-glycerol 3-phosphate | cytosol | 2.7.1.107 | peg_791 | -
rxn08307: CDP-diacylglycerol synthetase (n-C14:0) | 1,2-ditetradecanoyl-sn-glycerol 3-phosphate + CTP <=> PPi + CDP-1,2-ditetradecanoylglycerol | cytosol | 2.7.7.41 | peg_1547 | -
rxn09206: Phosphatidylserine syntase (n-C14:0) | L-Serine + CDP-1,2-ditetradecanoylglycerol => CMP + H+ + phosphatidylserine ditetradecanoyl | cytosol | 2.7.8.8 | peg_510 | -
rxn05385: 5-methyl-3-oxo-hexanoyl-ACP:NADP+ oxidoreductase | H+ + NADPH + 5-methyl-3-oxo-hexanoyl-ACP <=> NADP + 5-methyl-3-hydroxy-hexanoyl-ACP | cytosol | 1.1.1.0 | peg_1811 or peg_1527 | -
rxn05386: 5-methyl-3-hydroxy-hexanoyl-ACP hydro-lyase | 5-methyl-3-hydroxy-hexanoyl-ACP <=> 5-methyl-trans-hex-2-enoyl-ACP + H2O | cytosol | 4.2.1.0 | peg_1541 | -
rxn05387: 5-methyl-trans-hex-2-enoyl-ACP:NADP+ oxidoreductase (A-specific) | 5-methyl-trans-hex-2-enoyl-ACP + H+ + NADPH => NADP + 5-methyl-hexanoyl-ACP | cytosol | 1.3.1.0 | GAP | -
rxn05388: 5-methyl-hexanoyl-ACP:malonyl-[acyl-carrier-protein] C-acyltransferase (decarboxylating) | 5-methyl-hexanoyl-ACP + H+ + Malonyl-acyl-carrierprotein- => 7-methyl-3-oxo-octanoyl-ACP + CO2 + ACP | cytosol | 2.3.1.0 | peg_2676 or peg_1525 or peg_1529 | -
rxn05389: 7-methyl-3-oxo-octanoyl-ACP:NADP+ oxidoreductase | 7-methyl-3-oxo-octanoyl-ACP + H+ + NADPH <=> 7-methyl-3-hydroxy-octanoyl-ACP + NADP | cytosol | 1.1.1.0 | peg_1811 or peg_1527 | -
rxn05390: 7-methyl-3-hydroxy-octanoyl-ACP hydro-lyase | 7-methyl-3-hydroxy-octanoyl-ACP <=> 7-methyl-trans-oct-2-enoyl-ACP + H2O | cytosol | 4.2.1.0 | peg_1541 | -
rxn05440: 7-methyl-trans-oct-2-enoyl-ACP:NAD+ oxidoreductase (A-specific) | NADH + 7-methyl-trans-oct-2-enoyl-ACP + H+ => NAD + 7-methyl-octanoyl-ACP | cytosol | 1.3.1.0 | GAP | -
rxn05392: 7-methyl-octanoyl-ACP:malonyl-[acyl-carrier-protein] C-acyltransferase (decarboxylating) | H+ + 7-methyl-octanoyl-ACP + Malonyl-acyl-carrierprotein- => 9-methyl-3-oxo-decanoyl-ACP + CO2 + ACP | cytosol | 2.3.1.0 | peg_2676 or peg_1525 or peg_1529 | -
rxn05393: 9-methyl-3-oxo-decanoyl-ACP:NADP+ oxidoreductase | 9-methyl-3-oxo-decanoyl-ACP + H+ + NADPH <=> NADP + 9-methyl-3-hydroxy-decanoyl-ACP | cytosol | 1.1.1.0 | peg_1811 or peg_1527 | -
rxn05394: 9-methyl-3-hydroxy-decanoyl-ACP hydro-lyase | 9-methyl-3-hydroxy-decanoyl-ACP <=> 9-methyl-trans-dec-2-enoyl-ACP + H2O | cytosol | 4.2.1.0 | peg_1541 | -
rxn05395: 9-methyl-trans-dec-2-enoyl-ACP:NADP+ oxidoreductase (A-specific) | H+ + 9-methyl-trans-dec-2-enoyl-ACP + NADPH => NADP + 9-methyl-decanoyl-ACP | cytosol | 1.3.1.0 | GAP | -
rxn05396: 9-methyl-decanoyl-ACP:malonyl-[acyl-carrier-protein] C-acyltransferase (decarboxylating) | 9-methyl-decanoyl-ACP + H+ + Malonyl-acyl-carrierprotein- => CO2 + 11-methyl-3-oxo-dodecanoyl-ACP + ACP | cytosol | 2.3.1.0 | peg_2676 or peg_1525 or peg_1529 | -
rxn05397: 11-methyl-3-oxo-dodecanoyl-ACP:NADP+ oxidoreductase | 11-methyl-3-oxo-dodecanoyl-ACP + H+ + NADPH <=> NADP + 11-methyl-3-hydroxy-dodecanoyl-ACP | cytosol | 1.1.1.0 | peg_1811 or peg_1527 | -
rxn05398: 11-methyl-3-hydroxy-dodecanoyl-ACP hydro-lyase | 11-methyl-3-hydroxy-dodecanoyl-ACP <=> 11-methyl-trans-dodec-2-enoyl-ACP + H2O | cytosol | 4.2.1.0 | peg_1541 | -
rxn05442: 11-methyl-trans-dodec-2-enoyl-ACP:NAD+ oxidoreductase (A-specific) | NADH + 11-methyl-trans-dodec-2-enoyl-ACP + H+ => NAD + 11-methyl-dodecanoyl-ACP | cytosol | 1.3.1.0 | GAP | -
rxn05400: 11-methyl-dodecanoyl-ACP:malonyl-[acyl-carrier-protein] C-acyltransferase (decarboxylating) | H+ + Malonyl-acyl-carrierprotein- + 11-methyl-dodecanoyl-ACP => CO2 + ACP + 13-methyl-3-oxo-tetra-decanoyl-ACP | cytosol | 2.3.1.0 | peg_2676 or peg_1525 or peg_1529 | -
rxn05401: 13-methyl-3-oxo-tetra-decanoyl-ACP:NADP+ oxidoreductase | H+ + 13-methyl-3-oxo-tetra-decanoyl-ACP + NADPH <=> NADP + 13-methyl-3-hydroxy-tetra-decanoyl-ACP | cytosol | 1.1.1.0 | peg_1811 or peg_1527 | -
rxn05402: 13-methyl-3-hydroxy-tetra-decanoyl-ACP hydro-lyase | 13-methyl-3-hydroxy-tetra-decanoyl-ACP <=> 13-methyl-trans-tetra-dec-2-enoyl-ACP + H2O | cytosol | 4.2.1.0 | peg_1541 | -
rxn05443: 13-methyl-trans-tetra-dec-2-enoyl-ACP:NAD+ oxidoreductase (A-specific) | NADH + H+ + 13-methyl-trans-tetra-dec-2-enoyl-ACP => 13-methyl-tetra-decanoyl-ACP + NAD | cytosol | 1.3.1.0 | GAP | -
rxn05404: 13-methyl-tetra-decanoyl-ACP:malonyl-[acyl-carrier-protein] C-acyltransferase (decarboxylating) | 13-methyl-tetra-decanoyl-ACP + H+ + Malonyl-acyl-carrierprotein- => CO2 + 15-methyl-3-oxo-hexa-decanoyl-ACP + ACP | cytosol | 2.3.1.0 | peg_2676 or peg_1525 or peg_1529 | -
rxn05405: 15-methyl-3-oxo-hexa-decanoyl-ACP:NADP+ oxidoreductase | 15-methyl-3-oxo-hexa-decanoyl-ACP + H+ + NADPH <=> NADP + 15-methyl-3-hydroxy-hexa-decanoyl-ACP | cytosol | 1.1.1.0 | peg_1811 or peg_1527 | -
rxn05406: 15-methyl-3-hydroxy-hexa-decanoyl-ACP hydro-lyase | 15-methyl-3-hydroxy-hexa-decanoyl-ACP <=> 15-methyl-trans-hexa-dec-2-enoyl-ACP + H2O | cytosol | 4.2.1.0 | peg_1541 | -
rxn05407: 15-methyl-trans-hexa-dec-2-enoyl-ACP:NADP+ oxidoreductase (A-specific) | 15-methyl-trans-hexa-dec-2-enoyl-ACP + H+ + NADPH => NADP + 15-methyl-hexa-decanoyl-ACP | cytosol | 1.3.1.0 | GAP | -
rxn05360: 4-methyl-3-oxo-hexanoyl-ACP:NADP+ oxidoreductase | 4-methyl-3-oxo-hexanoyl-ACP + H+ + NADPH <=> NADP + 4-methyl-3-hydroxy-hexanoyl-ACP | cytosol | 1.1.1.0 | peg_1811 or peg_1527 | -
rxn05361: 4-methyl-3-hydroxy-hexanoyl-ACP hydro-lyase | 4-methyl-3-hydroxy-hexanoyl-ACP <=> 4-methyl-trans-hex-2-enoyl-ACP + H2O | cytosol | 4.2.1.0 | peg_1541 | -
rxn05433: 4-methyl-trans-hex-2-enoyl-ACP:NAD+ oxidoreductase (A-specific) | NADH + 4-methyl-trans-hex-2-enoyl-ACP + H+ => NAD + 4-methyl-hexanoyl-ACP | cytosol | 1.3.1.0 | GAP | -
rxn05363: 4-methyl-hexanoyl-ACP:malonyl-[acyl-carrier-protein] C-acyltransferase (decarboxylating) | H+ + Malonyl-acyl-carrierprotein- + 4-methyl-hexanoyl-ACP => CO2 + ACP + 6-methyl-3-oxo-octanoyl-ACP | cytosol | 2.3.1.0 | peg_2676 or peg_1525 or peg_1529 | -
rxn05364: 6-methyl-3-oxo-octanoyl-ACP:NADP+ oxidoreductase | H+ + 6-methyl-3-oxo-octanoyl-ACP + NADPH <=> NADP + 6-methyl-3-hydroxy-octanoyl-ACP | cytosol | 1.1.1.0 | peg_1811 or peg_1527 | -
rxn05365: 6-methyl-3-hydroxy-octanoyl-ACP hydro-lyase | 6-methyl-3-hydroxy-octanoyl-ACP <=> 6-methyl-trans-oct-2-enoyl-ACP + H2O | cytosol | 4.2.1.0 | peg_1541 | -
rxn05366: 6-methyl-trans-oct-2-enoyl-ACP:NADP+ oxidoreductase (A-specific) | 6-methyl-trans-oct-2-enoyl-ACP + H+ + NADPH => NADP + 6-methyl-octanoyl-ACP | cytosol | 1.3.1.0 | GAP | -
rxn05367: 6-methyl-octanoyl-ACP:malonyl-[acyl-carrier-protein] C-acyltransferase (decarboxylating) | H+ + 6-methyl-octanoyl-ACP + Malonyl-acyl-carrierprotein- => CO2 + 8-methyl-3-oxo-decanoyl-ACP + ACP | cytosol | 2.3.1.0 | peg_2676 or peg_1525 or peg_1529 | -
rxn05368: 8-methyl-3-oxo-decanoyl-ACP:NADP+ oxidoreductase | H+ + 8-methyl-3-oxo-decanoyl-ACP + NADPH <=> NADP + 8-methyl-3-hydroxy-decanoyl-ACP | cytosol | 1.1.1.0 | peg_1811 or peg_1527 | -
rxn05369: 8-methyl-3-hydroxy-decanoyl-ACP hydro-lyase | 8-methyl-3-hydroxy-decanoyl-ACP <=> 8-methyl-trans-dec-2-enoyl-ACP + H2O | cytosol | 4.2.1.0 | peg_1541 | -
rxn05370: 8-methyl-trans-dec-2-enoyl-ACP:NADP+ oxidoreductase (A-specific) | 8-methyl-trans-dec-2-enoyl-ACP + H+ + NADPH => NADP + 8-methyl-decanoyl-ACP | cytosol | 1.3.1.0 | GAP | -
rxn05371: 8-methyl-decanoyl-ACP:malonyl-[acyl-carrier-protein] C-acyltransferase (decarboxylating) | H+ + Malonyl-acyl-carrierprotein- + 8-methyl-decanoyl-ACP => CO2 + 10-methyl-3-oxo-dodecanoyl-ACP + ACP | cytosol | 2.3.1.0 | peg_2676 or peg_1525 or peg_1529 | -
rxn05372: 10-methyl-3-oxo-dodecanoyl-ACP:NADP+ oxidoreductase | H+ + 10-methyl-3-oxo-dodecanoyl-ACP + NADPH <=> 10-methyl-3-hydroxy-dodecanoyl-ACP + NADP | cytosol | 1.1.1.0 | peg_1811 or peg_1527 | -
rxn05373: 10-methyl-3-hydroxy-dodecanoyl-ACP hydro-lyase | 10-methyl-3-hydroxy-dodecanoyl-ACP <=> 10-methyl-trans-dodec-2-enoyl-ACP + H2O | cytosol | 4.2.1.0 | peg_1541 | -
rxn05436: 10-methyl-trans-dodec-2-enoyl-ACP:NAD+ oxidoreductase (A-specific) | NADH + H+ + 10-methyl-trans-dodec-2-enoyl-ACP => NAD + 10-methyl-dodecanoyl-ACP | cytosol | 1.3.1.0 | GAP | -
rxn05375: 10-methyl-dodecanoyl-ACP:malonyl-[acyl-carrier-protein] C-acyltransferase (decarboxylating) | H+ + 10-methyl-dodecanoyl-ACP + Malonyl-acyl-carrierprotein- => CO2 + ACP + 12-methyl-3-oxo-tetra-decanoyl-ACP | cytosol | 2.3.1.0 | peg_2676 or peg_1525 or peg_1529 | -
rxn05376: 12-methyl-3-oxo-tetra-decanoyl-ACP:NADP+ oxidoreductase | H+ + 12-methyl-3-oxo-tetra-decanoyl-ACP + NADPH <=> NADP + 12-methyl-3-hydroxy-tetra-decanoyl-ACP | cytosol | 1.1.1.0 | peg_1811 or peg_1527 | -
rxn05377: 12-methyl-3-hydroxy-tetra-decanoyl-ACP hydro-lyase | 12-methyl-3-hydroxy-tetra-decanoyl-ACP <=> 12-methyl-trans-tetra-dec-2-enoyl-ACP + H2O | cytosol | 4.2.1.0 | peg_1541 | -
rxn05437: 12-methyl-trans-tetra-dec-2-enoyl-ACP:NAD+ oxidoreductase (A-specific) | NADH + H+ + 12-methyl-trans-tetra-dec-2-enoyl-ACP => NAD + 12-methyl-tetra-decanoyl-ACP | cytosol | 1.3.1.0 | GAP | -
rxn05379: 12-methyl-tetra-decanoyl-ACP:malonyl-[acyl-carrier-protein] C-acyltransferase (decarboxylating) | 12-methyl-tetra-decanoyl-ACP + H+ + Malonyl-acyl-carrierprotein- => CO2 + 14-methyl-3-oxo-hexa-decanoyl-ACP + ACP | cytosol | 2.3.1.0 | peg_2676 or peg_1525 or peg_1529 | -
rxn05380: 14-methyl-3-oxo-hexa-decanoyl-ACP:NADP+ oxidoreductase | 14-methyl-3-oxo-hexa-decanoyl-ACP + H+ + NADPH <=> NADP + 14-methyl-3-hydroxy-hexa-decanoyl-ACP | cytosol | 1.1.1.0 | peg_1811 or peg_1527 | -
rxn05381: 14-methyl-3-hydroxy-hexa-decanoyl-ACP hydro-lyase | 14-methyl-3-hydroxy-hexa-decanoyl-ACP <=> 14-methyl-trans-hexa-dec-2-enoyl-ACP + H2O | cytosol | 4.2.1.0 | peg_1541 | -
rxn05438: 14-methyl-trans-hexa-dec-2-enoyl-ACP:NAD+ oxidoreductase (A-specific) | NADH + 14-methyl-trans-hexa-dec-2-enoyl-ACP + H+ => 14-methyl-hexa-decanoyl-ACP + NAD | cytosol | 1.3.1.0 | GAP | -
rxn08294: diacylglycerol kinase (n-C12:0) | ATP + 1,2-Diacyl-sn-glycerol didodecanoyl <=> ADP + 1,2-didodecanoyl-sn-glycerol 3-phosphate | cytosol | 2.7.1.107 | peg_791 | -
rxn08306: CDP-diacylglycerol synthetase (n-C12:0) | CTP + 1,2-didodecanoyl-sn-glycerol 3-phosphate <=> PPi + CDP-1,2-didodecanoylglycerol | cytosol | 2.7.7.41 | peg_1547 | -
rxn09205: Phosphatidylserine syntase (n-C12:0) | L-Serine + CDP-1,2-didodecanoylglycerol => phosphatidylserine didodecanoyl + CMP + H+ | cytosol | 2.7.8.8 | peg_510 | -
rxn08291: D-Amino acid dehydrogenase | FAD + D-Alanine + H2O <=> FADH2 + NH3 + Pyruvate | cytosol | 1.4.99.1 | peg_795 | -
rxn02185: 2-Acetolactate pyruvate-lyase (carboxylating) | TPP + ALCTT <=> 2-Hydroxyethyl-ThPP + Pyruvate | cytosol | 2.2.1.6 | peg_2144 and peg_2143 | -
rxn03194: (S)-2-Aceto-2-hydroxybutanoate pyruvate-lyase (carboxylating) | 2-Hydroxyethyl-ThPP + 2-Oxobutyrate <=> 2-Aceto-2-hydroxybutanoate + TPP | cytosol | 2.2.1.6 | peg_2144 and peg_2143 | -
rxn09562: guanylate kinase (GMP:dATP) | GMP + dATP <=> dADP + GDP | cytosol | - | peg_50 | -
rxn08467: FMNH2-dependent monooxygenase | flavin_mononucleotide reduced_C17H22N4O9P + O2 + Isethionate => FMN + Sulfite + Glycolaldehyde + H2O | cytosol | 1.14.14.5 | peg_1558 and peg_1557 | -
rxn05733: cysteine synthase (Thiosulfate) | O-Acetyl-L-serine + trdrd + H2S2O3 <=> Acetate + trdox + Sulfite + L-Cysteine | cytosol | 2.5.1.47, 2.5.1.49 | peg_1890 | -
rxn09310: thiazole phosphate synthesis | 1-deoxy-D-xylulose5-phosphate + L-Cysteine + ATP + L-Tyrosine => AMP + CO2 + PPi + L-Alanine + H2O + 4-Methyl-5--2-phosphoethyl-thiazole + 4-Hydroxy-benzylalcohol | cytosol | - | peg_2672 or peg_2671 or peg_812 or peg_813 or peg_620 | -
rxn05296: Protein synthesis (B. subtilis) | 0.6555 L-Leucine + 0.1073 L-Cysteine + 0.3653 L-Arginine + 0.2801 L-Asparagine + 0.4091 L-Serine + 0.2145 L-Methionine + 0.5807 L-Valine + 0.4928 L-Glutamine + 0.5051 L-Alanine + 0.3041 L-Proline + 0.3526 L-Threonine + 0.3329 L-Phenylalanine + 0.7723 Glycine + 0.5107 L-Isoleucine + 0.2801 L-Aspartate + 0.4928 L-Glutamate + 0.1546 L-Histidine + 0.6114 L-Lysine + 0.1028 L-Tryptophan + 0.2097 L-Tyrosine <=> Protein | cytosol | - | peg_1165 or peg_286 or peg_287 or peg_1042 or peg_288 or peg_289 or peg_564 or peg_282 or peg_2411 or peg_283 or peg_284 or peg_285 or peg_646 or peg_647 or peg_802 or peg_887 or peg_280 or peg_281 or peg_1352 or peg_297 or peg_495 or peg_298 or peg_1273 or peg_1350 or peg_299 or peg_58 or peg_1312 or peg_293 or peg_1157 or peg_294 or peg_1552 or peg_295 or peg_1353 or peg_296 or peg_94 or peg_2239 or peg_290 or peg_2238 or peg_291 or peg_2358 or peg_2710 or peg_292 or peg_2518 or peg_2517 or peg_2516 or peg_2232 or peg_67 or peg_300 or peg_2312 or peg_2796 or peg_2355 or peg_306 or peg_303 or peg_304 or peg_419 or peg_936 or peg_2229 or peg_2349 or peg_2029 or peg_59 or peg_1614 or peg_276 or peg_277 or peg_311 or peg_2027 or peg_271 or peg_1531 or peg_2026 or peg_272 or peg_73 or peg_2025 or peg_273 or peg_2024 or peg_1091 or peg_2180 or peg_312 or peg_190 or peg_1645 | -
rxn12640: aminopeptidase | ala-L-glu-L + H2O <=> L-Glutamate + L-Alanine | cytosol | - | peg_110 or peg_1262 or peg_1553 or peg_224 | -
rxn02339: 4-Hydroxy-L-glutamate:2-oxoglutarate aminotransferase | 4-Hydroxy-L-glutamate + 2-Oxoglutarate <=> 4-Hydroxy-2-oxoglutarate + L-Glutamate | cytosol | 2.6.1.23 | peg_917 or peg_1072 | -
rxn01210: 10-Formyltetrahydrofolate:L-glutamate ligase (ADP-forming) | 10-Formyltetrahydrofolate + ATP + L-Glutamate => ADP + 10-Formyl-THF-L-glutamate + Phosphate + H+ | cytosol | 6.3.2.12, 6.3.2.17 | peg_1720 | -
rxn11544: Hydrogenobyrinate  <=> Hydrogenobyrinate a,c diamide | Hydrogenobyrinate + 2 ATP + 2 L-Glutamine + H2O <=> 2 ADP + 2 L-Glutamate + Hydrogenobyrinate diamide + PPi | cytosol | - | peg_123 | -
rxn12634: aminopeptidase | gly-glu-L + H2O <=> Glycine + L-Glutamate | cytosol | - | peg_110 or peg_1262 or peg_1553 or peg_224 | -
rxn12641: aminopeptidase | L-alanylglycine + H2O <=> Glycine + L-Alanine | cytosol | 3.4.13.18 | peg_110 or peg_1262 or peg_1553 or peg_224 | -
rxn12645: aminopeptidase | gly-asn-L + H2O <=> Glycine + L-Asparagine | cytosol | - | peg_110 or peg_1262 or peg_1553 or peg_224 | -
rxn12646: aminopeptidase | Gly-Gln + H2O <=> Glycine + L-Glutamine | cytosol | 3.4.13.18 | peg_110 or peg_1262 or peg_1553 or peg_224 | -
rxn12845: Gly-Leu aminopeptidase | Gly-Leu + H2O <=> L-Leucine + Glycine | cytosol | 3.4.11.2 | peg_110 or peg_1262 or peg_1553 or peg_224 | -
rxn12846: Gly-Phe aminopeptidase | H2O + Gly-Phe <=> L-Phenylalanine + Glycine | cytosol | 3.4.11.2 | peg_110 or peg_1262 or peg_1553 or peg_224 | -
rxn12847: Gly-Try aminopeptidase | H2O + Gly-Tyr <=> Glycine + L-Tyrosine | cytosol | 3.4.11.2 | peg_110 or peg_1262 or peg_1553 or peg_224 | -
rxn12844: Gly-Cys aminopeptidase | Gly-Cys + H2O <=> Glycine + L-Cysteine | cytosol | 3.4.11.2 | peg_110 or peg_1262 or peg_1553 or peg_224 | -
rxn12637: aminopeptidase | gly-asp-L + H2O <=> Glycine + L-Aspartate | cytosol | 3.4.13.18 | peg_110 or peg_1262 or peg_1553 or peg_224 | -
rxn12635: aminopeptidase | Gly-Met + H2O <=> Glycine + L-Methionine | cytosol | 3.4.13.18 | peg_110 or peg_1262 or peg_1553 or peg_224 | -
rxn05735: aldehyde dehydrogenase (aminoacetaldehyde, NAD) | NAD + Aminoacetaldehyde + H2O <=> NADH + Glycine + 2 H+ | cytosol | - | peg_2021 | -
rxn12636: aminopeptidase | H+ + met-L-ala-L + H2O <=> L-Methionine + L-Alanine | cytosol | - | peg_110 or peg_1262 or peg_1553 or peg_224 | -
rxn12642: aminopeptidase | Ala-His + H2O <=> L-Alanine + L-Histidine | cytosol | 3.4.13.18 | peg_110 or peg_1262 or peg_1553 or peg_224 | -
rxn12643: aminopeptidase | Ala-Leu + H2O <=> L-Leucine + L-Alanine | cytosol | 3.4.13.18 | peg_110 or peg_1262 or peg_1553 or peg_224 | -
rxn12644: aminopeptidase | H2O + ala-L-Thr-L <=> L-Threonine + L-Alanine | cytosol | - | peg_110 or peg_1262 or peg_1553 or peg_224 | -
rxn12639: aminopeptidase | Ala-Gln + H2O <=> L-Glutamine + L-Alanine | cytosol | 3.4.13.18 | peg_110 or peg_1262 or peg_1553 or peg_224 | -
rxn12633: aminopeptidase | ala-L-asp-L + H2O <=> L-Aspartate + L-Alanine | cytosol | 3.4.13.18 | peg_110 or peg_1262 or peg_1553 or peg_224 | -
rxn08469: FMNH2-dependent monooxygenase (ethanesulfonate) | flavin_mononucleotide reduced_C17H22N4O9P + O2 + ethanesulfonate => FMN + Sulfite + Acetaldehyde + H2O | cytosol | - | peg_1558 and peg_1557 | -
rxn00743: Glycerone phosphate phosphohydrolase (alkaline optimum) | Glycerone-phosphate + H2O => Glycerone + Phosphate + H+ | cytosol | 3.1.3.1, 3.1.3.2 | peg_1230 or peg_450 | -
rxn08470: FMNH2-dependent monooxygenase (butanesulfonate) | flavin_mononucleotide reduced_C17H22N4O9P + O2 + butanesulfonate => Butanal + FMN + Sulfite + H2O | cytosol | 1.14.14.5 | peg_1558 and peg_1557 | -
rxn08471: FMNH2-dependent monooxygenase (sulfoacetate) | flavin_mononucleotide reduced_C17H22N4O9P + Sulfoacetate + O2 => Glyoxalate + FMN + Sulfite + H2O | cytosol | - | peg_1558 and peg_1557 | -
rxn05734: aldehyde dehydrogenase (glyoxylate, NAD) | Glyoxalate + NAD + H2O <=> NADH + Oxalate + 2 H+ | cytosol | - | peg_2021 | -
rxn01241: Dihydrolipoamide:NAD+ oxidoreductase | NAD + Dihydrolipoamide <=> NADH + H+ + Lipoamide | cytosol | 1.8.1.4 | peg_2100 | -
rxn03892: PPTT | pendp + Isopentenyldiphosphate => PPi + all-trans-Hexaprenyl diphosphate | cytosol | 2.5.1.-, 2.5.1.33 | peg_2155 or peg_2240 | -
rxn03891: trans-hexaprenyltranstransferase | all-trans-Hexaprenyl diphosphate + Isopentenyldiphosphate => all-trans-Heptaprenyl diphosphate + PPi | cytosol | 2.5.1.-, 2.5.1.30 | peg_2155 or peg_2240 | -
rxn12008 | all-trans-Heptaprenyl diphosphate + Isopentenyldiphosphate => Farnesylfarnesylgeraniol + PPi | cytosol | 2.5.1.- | peg_2155 or peg_2240 | -
rxn03406: Undecaprenyl-diphospho-N-acetylmuramoyl-(N-acetylglucosamine)- | ATP + NH3 + Undecaprenyl-diphospho-N-acetylmuramoyl-(N-acetylglucosamine)-L-alanyl-D-glutamyl-L-lysyl-D-alanyl-D-alanine => ADP + Undecaprenyl-diphospho-N-acetylmuramoyl-(N-acetylglucosamine)-L-alanyl-D-glutaminyl-L-lysyl-D-alanyl-D-alanine + Phosphate + H+ | cytosol | 6.3.1.2 | peg_2592 or peg_1883 or peg_2477 or peg_455 | -
rxn00137: Adenosine 3',5'-bisphosphate 3'(2')-phosphohydrolase | H2O + Adenosine 3-5-bisphosphate => AMP + Phosphate + H+ | cytosol | 3.1.3.7 | peg_1434 | -
rxn03409: Undecaprenyl-diphospho-N-acetylmuramoyl-(N-acetylglucosamine)- | ATP + NH3 + Undecaprenyl-diphospho-N-acetylmuramoyl--N-acetylglucosamine-L-ala-D-glu-meso-2-6-diaminopimeloyl-D-ala-D-ala => Undecaprenyl-diphospho-N-acetylmuramoyl-(N-acetylglucosamine)-L-alanyl-D-glutaminyl-meso-2,6-diaminopimeloyl-D-alanyl-D-alanine + ADP + Phosphate + H+ | cytosol | 6.3.1.2 | peg_2592 or peg_1883 or peg_2477 or peg_455 | -
rxn08708: LPS heptose kinase I (LPS core synthesis) | ATP + heptosyl-heptosyl-kdo2-lipidA <=> ADP + phospho-heptosyl-heptosyl-kdo2-lipidA | cytosol | - | peg_758 | -
rxn08712: heptosyltransferase III (LPS core synthesis) | ADP-L-glycero-D-manno-heptose + phospho-heptosyl-heptosyl-kdo2-lipidA <=> heptosyl-phospho-heptosyl-heptosyl-kdo2-lipidA + ADP | cytosol | - | INITIAL | -
rxn08709: LPS heptose kinase II (LPS core synthesis) | heptosyl-phospho-heptosyl-heptosyl-kdo2-lipidA + ATP <=> ADP + phospho-heptosyl-phospho-heptosyl-heptosyl-kdo2-lipidA | cytosol | - | INITIAL | -
rxn08954: 3-deoxy-D-manno-octulosonic acid transferase III (LPS core biosynthesis) | CMP-KDO + phospho-heptosyl-phospho-heptosyl-heptosyl-kdo2-lipidA <=> CMP + kdo-phospho-heptosyl-phospho-heptosyl-heptosyl-kdo2-lipidA | cytosol | - | INITIAL | -
rxn09225: rhamnosyltransferase I (LPS core biosynthesis) | dTDP-rhamnose + kdo-phospho-heptosyl-phospho-heptosyl-heptosyl-kdo2-lipidA <=> inner core oligosaccharide lipid A + dTDP | cytosol | - | INITIAL | -
rxn10060: NAD kinase (dTTP) | NAD + TTP <=> NADP + dTDP | cytosol | 2.7.1.23 | peg_776 | -
rxn08618: glucosyltransferase I (LPS core synthesis) | UDP-glucose + inner core oligosaccharide lipid A <=> UDP + glucosyl-inner core oligosaccharide lipid A | cytosol | - | peg_757 | -
rxn08583: galactosyltransferase I (LPS core synthesis) | UDP-glucose + glucosyl-inner core oligosaccharide lipid A <=> UDP + galactosyl-glucosyl-inner core oligosaccharide lipid A | cytosol | - | INITIAL | -
rxn08619: glucosyltransferase II (LPS core synthesis) | UDP-glucose + galactosyl-glucosyl-inner core oligosaccharide lipid A <=> UDP + glucosyl-galactosyl-glucosyl-inner core oligosaccharide lipid A | cytosol | - | INITIAL | -
rxn08620: glucosyltransferase III (LPS core synthesis) | UDP-glucose + glucosyl-galactosyl-glucosyl-inner core oligosaccharide lipid A <=> glucosyl-glucosyl-galactosyl-glucosyl-inner core oligosaccharide lipid A + UDP | cytosol | - | INITIAL | -
rxn08713: heptosyltransferase IV (LPS core synthesis) | glucosyl-glucosyl-galactosyl-glucosyl-inner core oligosaccharide lipid A + ADP-L-glycero-D-manno-heptose <=> ADP + core oligosaccharide lipid A | cytosol | - | INITIAL | -
rxn06526: NADPH:protein-disulfide oxidoreductase | NADP + Protein dithiol <=> H+ + Protein disulfide + NADPH | cytosol | 1.8.1.8 | peg_30 | -
rxn05460: 3-Oxooctodecanoyl-ACP:malonyl-[acyl-carrier-protein] C-acyltransferase (decarboxylating) | hexadecanoyl-acp + H+ + Malonyl-acyl-carrierprotein- => CO2 + 3-Oxooctodecanoyl-ACP + ACP | cytosol | 2.3.1.0 | peg_2676 or peg_1525 or peg_1529 | -
rxn05461: 3-Hydroxyoctodecanoyl-ACP:NADP+ oxidoreductase | 3-Oxooctodecanoyl-ACP + H+ + NADPH <=> NADP + 3-Hydroxyoctodecanoyl-ACP | cytosol | 1.1.1.0 | peg_1811 or peg_1527 | -
rxn05462: trans-Octodec-2-enoyl-ACP hydro-lyase | 3-Hydroxyoctodecanoyl-ACP <=> trans-Octodec-2-enoyl-ACP + H2O | cytosol | 4.2.1.0 | peg_1541 | -
rxn04133 | 5-Hydroxyisourate + H2O => CO2 + (S)(+)-Allantoin_C4H6N4O3 | cytosol | - | none (spontaneous) | -
rxn04132 | 5-Hydroxyisourate + H2O => (R)-Allantoin + CO2 | cytosol | - | none (spontaneous) | -
rxn05229: NCAIR synthetase and NCAIR mutase | AIR + ATP + H2CO3 => ADP + 5'-Phosphoribosyl-4-carboxy-5-aminoimidazole + Phosphate + H+ | cytosol | - | peg_2235 and peg_2234 | -
rxn08976: NADH dehydrogenase (demethylmenaquinone-8 & 0 protons) | NADH + H+ + 2-Demethylmenaquinone 8 => NAD + 2-Demethylmenaquinol 8 | cytosol | 1.6.5.2, 1.6.5.3 | peg_2334 | -
rxn02187: 2-Acetolactate methylmutase | ALCTT <=> 2-Oxo-3-hydroxyisovalerate | cytosol | 5.4.99.3 | peg_2145 | -
rxn05421: 8-methyl-nonanoyl-ACP:malonyl-[acyl-carrier-protein] C-acyltransferase (decarboxylating) | 8-methyl-nonanoyl-ACP + H+ + Malonyl-acyl-carrierprotein- => 10-methyl-3-oxo-undecanoyl-ACP + CO2 + ACP | cytosol | 2.3.1.0 | peg_2676 or peg_1525 or peg_1529 | -
rxn05422: 10-methyl-3-oxo-undecanoyl-ACP:NADP+ oxidoreductase | 10-methyl-3-oxo-undecanoyl-ACP + H+ + NADPH <=> NADP + 10-methyl-3-hydroxy-undecanoyl-ACP | cytosol | 1.1.1.0 | peg_1811 or peg_1527 | -
rxn05423: 10-methyl-3-hydroxy-undecanoyl-ACP hydro-lyase | 10-methyl-3-hydroxy-undecanoyl-ACP <=> 10-methyl-trans-undec-2-enoyl-ACP + H2O | cytosol | 4.2.1.0 | peg_1541 | -
rxn05429: 12-methyl-tridecanoyl-ACP:malonyl-[acyl-carrier-protein] C-acyltransferase (decarboxylating) | 12-methyl-tridecanoyl-ACP + H+ + Malonyl-acyl-carrierprotein- => 14-methyl-3-oxo-pentadecanoyl-ACP + CO2 + ACP | cytosol | 2.3.1.0 | peg_2676 or peg_1525 or peg_1529 | -
rxn05430: 14-methyl-3-oxo-pentadecanoyl-ACP:NADP+ oxidoreductase | 14-methyl-3-oxo-pentadecanoyl-ACP + H+ + NADPH <=> NADP + 14-methyl-3-hydroxy-pentadecanoyl-ACP | cytosol | 1.1.1.0 | peg_1811 or peg_1527 | -
rxn05431: 14-methyl-3-hydroxy-pentadecanoyl-ACP hydro-lyase | 14-methyl-3-hydroxy-pentadecanoyl-ACP <=> 14-methyl-trans-pentadec-2-enoyl-ACP + H2O | cytosol | 4.2.1.0 | peg_1541 | -
rxn05425: 10-methyl-undecanoyl-ACP:malonyl-[acyl-carrier-protein] C-acyltransferase (decarboxylating) | H+ + Malonyl-acyl-carrierprotein- + 10-methyl-undecanoyl-ACP => CO2 + 12-methyl-3-oxo-tridecanoyl-ACP + ACP | cytosol | 2.3.1.0 | peg_2676 or peg_1525 or peg_1529 | -
rxn05426: 12-methyl-3-oxo-tridecanoyl-ACP:NADP+ oxidoreductase | 12-methyl-3-oxo-tridecanoyl-ACP + H+ + NADPH <=> NADP + 12-methyl-3-hydroxy-tridecanoyl-ACP | cytosol | 1.1.1.0 | peg_1811 or peg_1527 | -
rxn05427: 12-methyl-3-hydroxy-tridecanoyl-ACP hydro-lyase | 12-methyl-3-hydroxy-tridecanoyl-ACP <=> 12-methyl-trans-tridec-2-enoyl-ACP + H2O | cytosol | 4.2.1.0 | peg_1541 | -
rxn03236: 4a-hydroxytetrahydrobiopterin hydro-lyase | 4a-Hydroxytetrahydrobiopterin <=> Dihydrobiopterin + H2O | cytosol | 4.2.1.96 | peg_1670 | -
rxn05417: 6-methyl-heptanoyl-ACP:malonyl-[acyl-carrier-protein] C-acyltransferase (decarboxylating) | H+ + 6-methyl-heptanoyl-ACP + Malonyl-acyl-carrierprotein- => CO2 + 8-methyl-3-oxo-nonanoyl-ACP + ACP | cytosol | 2.3.1.0 | peg_2676 or peg_1525 or peg_1529 | -
rxn05418: 8-methyl-3-oxo-nonanoyl-ACP:NADP+ oxidoreductase | H+ + 8-methyl-3-oxo-nonanoyl-ACP + NADPH <=> NADP + 8-methyl-3-hydroxy-nonanoyl-ACP | cytosol | 1.1.1.0 | peg_1811 or peg_1527 | -
rxn05419: 8-methyl-3-hydroxy-nonanoyl-ACP hydro-lyase | 8-methyl-3-hydroxy-nonanoyl-ACP <=> 8-methyl-trans-non-2-enoyl-ACP + H2O | cytosol | 4.2.1.0 | peg_1541 | -
rxn05413: 4-methyl-pentanoyl-ACP:malonyl-[acyl-carrier-protein] C-acyltransferase (decarboxylating) | H+ + 4-methyl-pentanoyl-ACP + Malonyl-acyl-carrierprotein- => CO2 + 6-methyl-3-oxo-heptanoyl-ACP + ACP | cytosol | 2.3.1.0 | peg_2676 or peg_1525 or peg_1529 | -
rxn05414: 6-methyl-3-oxo-heptanoyl-ACP:NADP+ oxidoreductase | 6-methyl-3-oxo-heptanoyl-ACP + H+ + NADPH <=> NADP + 6-methyl-3-hydroxy-heptanoyl-ACP | cytosol | 1.1.1.0 | peg_1811 or peg_1527 | -
rxn05415: 6-methyl-3-hydroxy-heptanoyl-ACP hydro-lyase | 6-methyl-3-hydroxy-heptanoyl-ACP <=> 6-methyl-trans-hept-2-enoyl-ACP + H2O | cytosol | 4.2.1.0 | peg_1541 | -
rxn05293: MECDPDH | NADH + 2-C-methyl-D-erythritol2-4-cyclodiphosphate + H+ => NAD + 1-Hydroxy-2-methyl-2-butenyl 4-diphosphate + H2O | cytosol | - | peg_1646 | -
rxn05063: carbamate hydro-lyase | Cyanate + H2O => Carbamate | cytosol | 4.2.1.104 | peg_2798 | -
rxn05294: DNA synthesis | 0.6684 dCTP + 0.884 dATP + 0.8807 TTP + 0.6692 dGTP <=> DNA + 3.1023 PPi | cytosol | - | peg_2452 and peg_364 and peg_1433 and peg_1521 and peg_2346 and peg_1597 and peg_1431 and peg_207 and peg_229 and peg_1271 and peg_2182 and peg_2709 and peg_1712 and peg_1903 and peg_1902 | -
rxn05295: mRNA synthesis | 0.7706 ATP + 0.5853 CTP + 0.6331 UTP + 0.9496 GTP <=> mRNA + 2.9386 PPi | cytosol | - | peg_275 or peg_69 or peg_1030 or peg_2345 or peg_2356 or peg_2795 or peg_2277 or peg_274 or peg_305 or peg_2139 or peg_2205 or peg_875 | -
rxn00847 | Methanol + Pyrroloquinoline-quinone => Formaldehyde + PQQH2 | cytosol | 1.1.99.8 | peg_343 or peg_2069 or peg_1479 or peg_2337 or peg_1742 | -
rxn11938: Formylmethanofuran:(NAD) oxidoreductase | NAD + H2O + Formylmethanofuran => NADH + CO2 + Methanofuran | cytosol | 1.2.99.5 | peg_1689 and peg_1687 | -
rxn00431: Methylamine:(acceptor) oxidoreductase (deaminating) | H2O + Methanamine => Formaldehyde + 2 H+ + NH3 | cytosol | 1.4.99.3 | peg_549 or peg_546 | -
rxn09240: Sulfate adenyltransferase | Sulfate + ATP + H2O + GTP <=> Phosphate + PPi + GDP + APS | cytosol | - | peg_1697 and peg_1698 | -
rxn05256: APSPTi | trdrd + APS => AMP + trdox + Sulfite | cytosol | 1.8.4.10 | peg_1703 | -
rxn10014: acyl-CoA dehydrogenase (tetradecanoyl-CoA) | NADH + (2E)-Tetradecenoyl-CoA + H+ => NAD + Myristoyl-CoA | cytosol | - | peg_2198 | -
rxn10013: acyl-CoA dehydrogenase (dodecanoyl-CoA) | NADH + H+ + (2E)-Dodecenoyl-CoA => NAD + Lauroyl-CoA | cytosol | - | peg_2198 | -
rxn10012: acyl-CoA dehydrogenase (decanoyl-CoA) | NADH + (2E)-Decenoyl-CoA + H+ => NAD + Decanoyl-CoA | cytosol | - | peg_2198 | -
rxn10011: acyl-CoA dehydrogenase (octanoyl-CoA) | NADH + (2E)-Octenoyl-CoA + H+ => NAD + Octanoyl-CoA | cytosol | - | peg_2198 | -
rxn12638: aminopeptidase | gly-pro-L + H2O => Glycine + H+ + L-Proline | cytosol | - | peg_110 or peg_1262 or peg_1553 or peg_224 | -
rxn10067: FMN-dependent monooxygenase (hexanesulfonate) | flavin_mononucleotide reduced_C17H22N4O9P + O2 + hexanesulfonate => FMN + Sulfite + hexanal + H2O | cytosol | - | peg_1558 and peg_1557 | -
rxn00058: Ferrocytochrome-c:oxygen oxidoreductase | 4 H+ + 4 Cytochrome c2+ + O2 <=> 4 Cytochrome c3+ + 2 H2O | cytosol | 1.7.2.1, 1.9.3.1 | peg_1462 or peg_1461 or peg_1477 or peg_1476 or peg_1475 or peg_1478 or peg_631 or peg_632 or peg_1318 or peg_634 | -
rxn05737: FMN-dependent monooxygenase (taurine) | flavin_mononucleotide reduced_C17H22N4O9P + O2 + Taurine => FMN + Sulfite + Aminoacetaldehyde + H2O | cytosol | 1.14.14.5 | peg_1558 and peg_1557 | -
rxn05732: acyl-CoA dehydrogenase (hexadecanoyl-CoA) | NADH + (2E)-Hexadecenoyl-CoA + H+ => NAD + Palmitoyl-CoA | cytosol | - | peg_2198 | -
rxn00231: Acetamide amidohydrolase | Acetamide + H2O => Acetate + NH3 | cytosol | 3.5.1.4 | peg_461 | -
rxn09296: hydrogen peroxide reductase (thioredoxin) | trdrd + H2O2 => trdox + 2 H2O | cytosol | 1.11.1.- | peg_1184 or peg_2310 or peg_1854 or peg_1208 or peg_1934 or peg_29 | -
rxn10052: adenylate kinase (Inorganic triphosphate) | AMP + Triphosphate + H+ <=> ADP + PPi | cytosol | - | peg_2177 | -
rxn03991: nitric oxide, NADPH2:oxygen oxidoreductase | 2 NO + 2 O2 + NADPH <=> NADP + H+ + 2 Nitrate | cytosol | 1.14.12.17 | peg_641 | -
rxn00574 | 2 H+ + Nitrate => Nitrite + H2O | cytosol | - | none (spontaneous) | -
rxn03990: nitric oxide, NAD(P)H2:oxygen oxidoreductase | NADH + 2 NO + 2 O2 <=> NAD + H+ + 2 Nitrate | cytosol | 1.14.12.17 | peg_641 | -
rxn05937: Ferredoxin:NADP+ oxidoreductase | NADP + H+ + Reducedferredoxin <=> Oxidizedferredoxin + NADPH | cytosol | 1.18.1.2 | peg_559 or peg_733 | -
rxn12224: 2-octaprenyl-6-methoxyphenol hydroxylase | 2-Octaprenyl-6-methoxyphenol + O2 => 2-Octaprenyl-6-methoxy-1,4-benzoquinone + H2O | cytosol | - | peg_2169 | -
rxn05557: iron (III) dicitrate transport via ABC system | 2 Citrate [extracellular space] + ATP [cytosol] + fe3 [extracellular space] + H2O [cytosol] => ADP [cytosol] + Phosphate [cytosol] + fe3 [cytosol] + H+ [cytosol] + 2 Citrate [cytosol] | several | - | peg_824 | -
rxn00973: citrate hydro-lyase | Citrate <=> Isocitrate | cytosol | 4.2.1.3 | peg_1842 | -
rxn02268: (S)-2-methylbutanoyl-CoA:oxygen 2,3-oxidoreductase | 2 2-Methylbutyryl-CoA + O2 => 2 Tiglyl-CoA + 2 H2O | cytosol | 1.3.99.2 | peg_2198 | -
rxn08971: NADH dehydrogenase (menaquinone-8 & 0 protons) | NADH + Menaquinone 8 + H+ => Menaquinol 8 + NAD | cytosol | 1.6.5.3 | peg_2334 | -
rxn08901: Malate dehydrogenase (menaquinone 8 as acceptor) | L-Malate + Menaquinone 8 => Menaquinol 8 + Oxaloacetate | cytosol | 1.1.99.16 | peg_12 | -
rxn08336: dihydroorotic acid (menaquinone-8) | Menaquinone 8 + S-Dihydroorotate => Menaquinol 8 + Orotate | cytosol | 1.3.3.1 | peg_501 | -
rxn11944: Methyltransferase | S-Adenosyl-homocysteine + 5-Methyltetrahydropteroyltri-L-glutamate + H+ <=> Tetrahydropteroyltri-L-glutamate + S-Adenosyl-L-methionine | cytosol | 2.1.1.- | peg_2602 | -
rxn08180: Biotin synthase | Dethiobiotin + S-Adenosyl-L-methionine + S => 5'-Deoxyadenosine + H+ + L-Methionine + BIOT | cytosol | 2.8.1.6 | peg_2189 | -
rxn10094: S-adenosylmethione:2-demethylmenaquinone methyltransferase | S-Adenosyl-L-methionine + 2-Demethylmenaquinone 8 => S-Adenosyl-homocysteine + Menaquinone 8 + H+ | cytosol | - | peg_700 | -
rxn05740: cpd00155 phosphorylase | Glycogen + Phosphate + H+ <=> glycogen(n-1) + Glucose-1-phosphate | cytosol | - | peg_892 or peg_1047 | -
rxn08615: glycogen synthase (ADPGlc) | ADPglucose + glycogen(n-1) <=> ADP + Glycogen | cytosol | 2.4.1.21 | peg_1495 | -
rxn06673: Acetyl-CoA:carbon-dioxide ligase (ADP-forming) | Carboxybiotin-carboxyl-carrier protein + Acetyl-CoA <=> Holo-[carboxylase] + Malonyl-CoA | cytosol | 6.4.1.2 | peg_1272 and peg_1721 | -
rxn06672: biotin-carboxyl-carrier-protein:carbon-dioxide ligase (ADP-forming) | Holo-[carboxylase] + ATP + H2CO3 <=> ADP + Carboxybiotin-carboxyl-carrier protein + Phosphate + H+ | cytosol | 6.3.4.14 | peg_25 and peg_2104 and peg_27 | -